One subsystem of lista-GEM (LabFisUFV/lista-GEM), a genome-scale metabolic model of an organism or community that the file does not name: 29 reactions and 30 genes.
The model file names no subsystems; reactions are grouped by the subsystem or pathway that their identifiers have in BiGG, VMH, KEGG or MetaCyc, so a group may be only a fragment of its pathway.

- 1-pyrroline-5-carboxylate + 2 H2O + NAD <=> H+ + L-glutamate + NADH in the mitochondrion. 1-pyrroline-5-carboxylate dehydrogenase (EC 1.2.1.88), encoded by ODQ71890.1. Included by getModelFromHomology
- L-glutamate + oxaloacetate => 2-oxoglutarate + L-aspartate in the mitochondrion. aspartate transaminase (EC 2.6.1.1), encoded by ODQ71164.1 or ODQ72051.1. Included by getModelFromHomology
- 2-oxoglutarate + L-alanine <=> L-glutamate + pyruvate in the mitochondrion. L-alanine transaminase (EC 2.6.1.2), encoded by ODQ72596.1. Included by getModelFromHomology
- 2-oxoglutarate + erythro-4-hydroxy-L-glutamic acid => 4-hydroxy-2-oxoglutarate + L-glutamate in the mitochondrion. L-erythro-4-hydroxyglutamate:2-oxoglutarate aminotransferase (EC 2.6.1.1), encoded by ODQ71164.1 or ODQ72051.1. Included by getModelFromHomology
- 5'-phosphoribosyl-4-(N-succinocarboxamide)-5-aminoimidazole => AICAR + fumarate in the cytoplasm. adenylosuccinate lyase (AICAR) (EC 4.3.2.2), encoded by ODQ75753.1. Included by getModelFromHomology
- adenylo-succinate <=> AMP + fumarate in the cytoplasm. adenylosuccinate lyase (EC 4.3.2.2), encoded by ODQ75753.1. Included by getModelFromHomology
- (N(omega)-L-arginino)succinic acid <=> fumarate + L-arginine in the cytoplasm. argininosuccinate lyase (EC 4.3.2.1), encoded by ODQ76738.1. Included by getModelFromHomology
- GTP + IMP + L-aspartate => adenylo-succinate + GDP + 2 H+ + phosphate in the cytoplasm. adenylosuccinate synthase (EC 6.3.4.4), encoded by ODQ70172.1. Included by getModelFromHomology
- glyoxylate + L-alanine => L-glycine + pyruvate in the cytoplasm. alanine glyoxylate aminotransferase (EC 2.6.1.44), encoded by ODQ70843.1. Included by getModelFromHomology
- ATP + L-aspartate + L-citrulline <=> (N(omega)-L-arginino)succinic acid + AMP + diphosphate + H+ in the cytoplasm. argininosuccinate synthase (EC 6.3.4.5), encoded by ODQ72463.1. Included by getModelFromHomology
- 1-pyrroline-3-hydroxy-5-carboxylic acid + 2 H2O + NAD <=> erythro-4-hydroxy-L-glutamic acid + H+ + NADH in the mitochondrion. L-1-pyrroline-3-hydroxy-5-carboxylate dehydrogenase (EC 1.2.1.88), encoded by ODQ71890.1. Included by getModelFromHomology
- H2O + L-4-hydroxyglutamic semialdehyde + NAD <=> erythro-4-hydroxy-L-glutamic acid + 2 H+ + NADH in the mitochondrion. L-4-hydroxyglutamate semialdehyde dehydrogenase (EC 1.2.1.88), encoded by ODQ71890.1. Included by getModelFromHomology
- 2-oxoglutarate + gamma-aminobutyrate => L-glutamate + succinic semialdehyde in the cytoplasm. 4-aminobutyrate transaminase (EC 2.6.1.19), encoded by ODQ74274.1. Included by getModelFromHomology
- 2-oxoglutarate + L-aspartate <=> L-glutamate + oxaloacetate in the cytoplasm. aspartate transaminase (EC 2.6.1.1), encoded by ODQ71164.1 or ODQ72051.1. Included by getModelFromHomology
- H+ + L-glutamate => CO2 + gamma-aminobutyrate in the cytoplasm. glutamate decarboxylase (EC 4.1.1.15), encoded by ODQ71733.1 or ODQ71976.1. Included by getModelFromHomology
- H2O + L-glutamate + NAD => 2-oxoglutarate + ammonium + H+ + NADH in the cytoplasm. glutamate dehydrogenase (NAD) (EC 1.4.1.2), encoded by ODQ69918.1. Included by getModelFromHomology
- 2-oxoglutarate + ammonium + H+ + NADPH => H2O + L-glutamate + NADP(+) in the cytoplasm. glutamate dehydrogenase (NADP) (EC 1.4.1.4), encoded by ODQ71895.1. Included by getModelFromHomology
- ammonium + ATP + L-glutamate => ADP + H+ + L-glutamine + phosphate in the cytoplasm. glutamine synthetase (EC 6.3.1.2), encoded by ODQ74363.1. Included by getModelFromHomology
- ATP + H2O + L-aspartate + L-glutamine => AMP + diphosphate + H+ + L-asparagine + L-glutamate in the cytoplasm. asparagine synthase (glutamine-hydrolysing) (EC 6.3.5.4), encoded by ODQ72114.1. Included by getModelFromHomology
- 2 ATP + bicarbonate + H2O + L-glutamine => 2 ADP + carbamoyl phosphate + 2 H+ + L-glutamate + phosphate in the cytoplasm. carbamoyl-phosphate synthase (glutamine-hydrolysing) (EC 2.1.3.2, 6.3.5.5), encoded by ODQ74168.1 or ODQ74195.1 or ODQ74932.1. Included by getModelFromHomology
- carbamoyl phosphate + L-aspartate => H+ + N-carbamoyl-L-aspartate + phosphate in the cytoplasm. aspartate carbamoyltransferase (EC 2.1.3.2, 6.3.5.5), encoded by ODQ74168.1 or ODQ74195.1 or ODQ74932.1. Included by getModelFromHomology
- 2-oxoglutarate + H+ + L-glutamine + NADH => 2 L-glutamate + NAD in the cytoplasm. glutamate synthase (NADH2) (EC 1.4.1.14), encoded by ODQ72409.1. Included by getModelFromHomology
- D-fructose 6-phosphate + L-glutamine => alpha-D-glucosamine 6-phosphate + L-glutamate in the cytoplasm. glutamine-fructose-6-phosphate transaminase (EC 2.6.1.16), encoded by ODQ70385.1 or ODQ70390.1. Included by getModelFromHomology
- H2O + L-glutamine + PRPP => 5-phosphoribosylamine + diphosphate + L-glutamate in the cytoplasm. phosphoribosylpyrophosphate amidotransferase (EC 2.4.2.14), encoded by ODQ73568.1. Included by getModelFromHomology
- H2O + NADP(+) + succinic semialdehyde => 2 H+ + NADPH + succinate in the cytoplasm. succinate-semialdehyde dehydrogenase (NADP) (EC 1.2.1.16), encoded by ODQ69191.1 or ODQ69510.1 or ODQ70419.1 or ODQ71777.1 or ODQ72007.1 or ODQ73381.1 or ODQ75322.1. Included by getModelFromHomology
- 2-oxoglutarate + erythro-4-hydroxy-L-glutamic acid => 4-hydroxy-2-oxoglutarate + L-glutamate in the cytoplasm. L-erythro-4-hydroxyglutamate:2-oxoglutarate aminotransferase (EC 2.6.1.1), encoded by ODQ71164.1 or ODQ72051.1. Included by getModelFromHomology
- 2-oxoglutarate + L-aspartate <=> L-glutamate + oxaloacetate in the peroxisome. aspartate transaminase (EC 2.6.1.1), encoded by ODQ71164.1 or ODQ72051.1. Included by getModelFromHomology
- 3-(4-hydroxyphenyl)pyruvate + L-glutamate => 2-oxoglutarate + L-tyrosine in the peroxisome. tyrosine transaminase (EC 2.6.1.1), encoded by ODQ71164.1 or ODQ72051.1. Included by getModelFromHomology
- 2-oxoglutarate + erythro-4-hydroxy-L-glutamic acid => 4-hydroxy-2-oxoglutarate + L-glutamate in the peroxisome. L-erythro-4-hydroxyglutamate:2-oxoglutarate aminotransferase (EC 2.6.1.1), encoded by ODQ71164.1 or ODQ72051.1. Included by getModelFromHomology

Genes: ODQ71890.1, ODQ74274.1, ODQ75753.1, ODQ70172.1, ODQ70843.1, ODQ76738.1, ODQ72463.1, ODQ72114.1, ODQ74168.1, ODQ74195.1, ODQ74932.1, ODQ71164.1, ODQ72051.1, ODQ71733.1, ODQ71976.1, ODQ69918.1, ODQ71895.1, ODQ72409.1, ODQ74363.1, ODQ70385.1, ODQ70390.1, ODQ72596.1, ODQ73568.1, ODQ69191.1, ODQ69510.1, ODQ70419.1, ODQ71777.1, ODQ72007.1, ODQ73381.1, ODQ75322.1

Subsystem: Alanine, aspartate and glutamate metabolism